Coenzyme B Biosynthesis in an organism or community that the file does not name
Subsystem of MODELRICHARDS 2016 (fcentler/microbialSim), a genome-scale metabolic model of an organism or community that the file does not name. It holds 17 reactions and 4 genes.

- Acetyl-CoA + 2-Oxoglutarate ⇌ H+ + CoA + trans-homoaconitate in the cytosol. alpha-ketoglutarate:CoA ligase (EC 4.1.3.-), encoded by MMP0153.
- H2O + trans-homoaconitate ⇌ S-homocitrate in the cytosol. trans-homoaconitate hydrolase, no gene assigned.
- S-homocitrate ⇌ H2O + cis-Homoaconitate in the cytosol. (S)-homocitrate dehydratase, no gene assigned.
- H2O + cis-Homoaconitate ⇌ threo-isohomocitrate in the cytosol. cis-homoaconitate hydrolase, encoded by MMP1480 and MMP0381.
- NAD + threo-isohomocitrate ⇌ CO2 + NADH + 2-oxohexanedioic acid in the cytosol. threo-isohomocitrate dehydrogenase, encoded by MMP0880.
- Acetyl-CoA + H2O + 2-oxohexanedioic acid ⇌ H+ + CoA + (R)-(homo)2citrate in the cytosol. alpha-ketoadipate:CoA ligase, encoded by MMP0153.
- (R)-(homo)2citrate ⇌ H2O + cis-(homo)2aconitate in the cytosol. (R)-(homo)2citrate dehydratase (EC 4.2.1.114), encoded by MMP1480 and MMP0381.
- H2O + cis-(homo)2aconitate ⇌ (-)threo-iso(homo)2citrate in the cytosol. cis-(homo)2aconitate hydrolase (EC 4.2.1.114), encoded by MMP1480 and MMP0381.
- NAD + (-)threo-iso(homo)2citrate ⇌ CO2 + NADH + 2-oxoheptanedioic acid in the cytosol. threo-iso(homo)2citrate dehydrogenase, encoded by MMP0880.
- Acetyl-CoA + H2O + 2-oxoheptanedioic acid ⇌ H+ + CoA + (R)-(homo)3citrate in the cytosol. alpha-ketopimelate:CoA ligase, encoded by MMP0153.
- (R)-(homo)3citrate ⇌ H2O + cis-(homo)3aconitate in the cytosol. (R)-(homo)3citrate dehydratase (EC 4.2.1.114), encoded by MMP1480 and MMP0381.
- H2O + cis-(homo)3aconitate ⇌ (-)threo-iso(homo)3citrate in the cytosol. cis-(homo)3aconitate hydrolase (EC 4.2.1.114), encoded by MMP1480 and MMP0381.
- NAD + (-)threo-iso(homo)3citrate ⇌ CO2 + NADH + 2-Oxosuberate in the cytosol. threo-iso(homo)3citrate dehydrogenase, encoded by MMP0880.
- H+ + 2-Oxosuberate ⇌ CO2 + 7-oxoheptanoic acid in the cytosol. rxn11855, no gene assigned.
- H+ + NADH + L-Cysteine + 7-oxoheptanoic acid ⇌ NAD + L-Serine + 7-mercaptoheptanoic acid in the cytosol. 7-mercaptoheptanoate synthase, no gene assigned.
- L-Threonine + ATP + 7-mercaptoheptanoic acid ⇌ H+ + Phosphate + ADP + 7-mercaptoheptanoylthreonine in the cytosol. 7-mercaptoheptanoylthreonine synthase, no gene assigned.
- ATP + 7-mercaptoheptanoylthreonine ⇌ ADP + HTP in the cytosol. Coenzyme B synthase (EC 2.7.1.-), no gene assigned.